Riboflavin metabolism in an organism or community that the file does not name
Subsystem of SRR9220659.asm1 (Gibbons-Lab/2021_microbiome_course_data), a genome-scale metabolic model of an organism or community that the file does not name. It holds 3 reactions and 7 genes.
The model file names no subsystems; reactions are grouped by the subsystem or pathway that their identifiers have in BiGG, VMH, KEGG or MetaCyc, so a group may be only a fragment of its pathway.

1. Acid phosphatase (FMN), EC 3.1.3.102, 3.1.3.2
   FMN C17H19N4O9P + H2O → Phosphate + Riboflavin C17H20N4O6  (cytosol)
   Genes: k141_172_255 or k141_213_45 or k141_63_38 or k141_87_66

2. GTP cyclohydrolase II
   GTP + 3 H2O → 2 5 Diamino 6 hydroxy 4 5 phosphoribosylamino pyrimidine + Formate + 2 H+ + Diphosphate  (cytosol)
   Genes: k141_111_37 or k141_25_26

3. Diaminohydroxyphosphoribosylaminopyrimidine deaminase
   2 5 Diamino 6 hydroxy 4 5 phosphoribosylamino pyrimidine + H2O + H+ → 5-Amino-6-(5'-phosphoribosylamino)uracil + Ammonium  (cytosol)
   Genes: k141_87_99